. (ModelSEED/MicrobiomeNotebooks): Reactions with no subsystem (part 1 of 2)
Organism: Catenibacterium mitsuokai DSM 15897
270 reactions and 213 genes.

- 24 CDPglycerol + Diglucosyl-1,2 diisohexadecanoylglycerol <=> 24 CMP + 24 H+ + Isohexadecanoyllipoteichoic acid (n=24), linked, unsubstituted in the cytosol. isohexadecanoyl-lipoteichoic acid synthesis (n=24), linked, unsubstituted (EC 2.7.8.12), encoded by AMPCAI_08955 or AMPCAI_08960 or AMPCAI_08965.
- 24 UDP-N-acetylglucosamine + Isohexadecanoyllipoteichoic acid (n=24), linked, unsubstituted <=> 24 UDP + Isohexadecanoyllipoteichoic acid (n=24), linked, N-acetyl-D-glucosamine in the cytosol. isohexadecanoyl-lipoteichoic acid synthesis (n=24), linked, N-acetylglucosamine substituted (EC 2.7.8.-), encoded by AMPCAI_00275.
- CoA + Myristoyl-ACP <=> Myristoyl-CoA + ACP in the cytosol. [Acyl-carrier-protein] acetyltransferase, encoded by AMPCAI_02055.
- CoA + H+ + Octodecanoyl-ACP <=> strcoa + ACP in the cytosol. stearyl-ACP:[acyl-carrier-protein] transferase (EC 2.3.1.3), encoded by AMPCAI_01550.
- ATP + ACP + hexadecenoate => PPi + AMP + 2 H+ + Hexadecenoyl-ACP in the cytosol. acyl-[acyl-carrier-protein] synthetase  (n-C16:1) (EC 6.2.1.20), encoded by AMPCAI_02095 or AMPCAI_08995.
- ATP + ddca + ACP => PPi + AMP + H+ + Dodecanoyl-ACP in the cytosol. laurate-[acyl-carrier-protein] ligase (EC 6.2.1.20), encoded by AMPCAI_02095 or AMPCAI_08995.
- Glycerol-3-phosphate + Dodecanoyl-ACP => ACP + 1-dodecanoyl-sn-glycerol 3-phosphate in the cytosol. glycerol-3-phosphate acyltransferase (C12:0) (EC 2.3.1.15), encoded by AMPCAI_02095 or AMPCAI_08995.
- ATP + ACP + tetradecenoate => PPi + AMP + 2 H+ + Tetradecenoyl-ACP in the cytosol. acyl-[acyl-carrier-protein] synthetase  (n-C14:1) (EC 6.2.1.20), encoded by AMPCAI_02095 or AMPCAI_08995.
- 2 H+ + Glycerol-3-phosphate + Tetradecenoyl-ACP => ACP + 1-tetradec-7-enoyl-sn-glycerol 3-phosphate in the cytosol. glycerol-3-phosphate acyltransferase (C14:1) (EC 2.3.1.15), encoded by AMPCAI_02095 or AMPCAI_08995.
- 0.0332 DNA + 0.6256 Protein + 0.2202 mRNA + 0.00548423 CoM + 0.00548423 5-O-({[(2S)-1-{[(1S)-1-carboxylato-4-{[(1S)-1-carboxylato-4-{[(1S)-1,3-dicarboxylatopropyl]amino}-4-oxobutyl]amino}-4-oxobutyl]amino}-1-oxopropan-2-yl]oxy}phosphinato)-1-deoxy-1-(8-hydroxy-2,4-dioxo-2H-pyrimido[4,5-b]quinolin-3-id-10(4H)-yl)-D-ribitol + 0.00548423 Calomide + 0.00548423 HTP + 0.00548423 Tetrahydrofolate + 0.00548423 Acetyl-CoA + 0.00548423 CoA + 0.00548423 NAD + 0.00548423 NADH + 0.00548423 NADP + 0.00548423 NADPH + 0.00548423 Succinyl-CoA + 0.00548423 methanofuran b + 0.00548423 Putrescine + 0.00548423 Spermidine + 0.00548423 ACP + 0.0106068 2,3-bis-O-geranylgeranyl-sn-glycero-1-phosphoethanolamine + 0.0106068 (2S)-2,3-bis{[(3R,7R,11R)-3,7,11,15-tetramethylhexadecyl]oxy}propyl (1S,2R,3S,4S,5R,6R)-2,3,4,6-tetrahydroxy-5-(phosphonatooxy)cyclohexyl phosphate + 0.0106068 2,3-O-diphytanyl-sn-glycero-1-phospho-myo-inositol + 0.0106068 2,3-O-phytanyl-sn-glycero-1-phosphoethanolamine + 0.0106068 (2S,8S,12E,16E,20E)-2-azaniumyl-13,17,21,25-tetramethyl-5-oxido-8-{[(2E,6E,10E)-3,7,11,15-tetramethylhexadeca-2,6,10,14-tetraen-1-yl]oxy}-4,6,10-trioxa-5-phosphahexacosa-12,16,20,24-tetraen-1-oate 5-oxide + 0.0106068 (2S,8S,13R,17R,21R)-2-azaniumyl-13,17,21,25-tetramethyl-5-oxido-8-{[(3R,7R,11R)-3,7,11,15-tetramethylhexadecyl]oxy}-4,6,10-trioxa-5-phosphahexacosan-1-oate 5-oxide + 0.00432681 UDP-glucose + 0.00432681 UDP-galactose + 0.00432681 UDP-N-acetyl-D-galactosamine + 0.00432681 UDPglucuronate + 40 ATP + 40 H2O => 0.00548423 Dimethylbenzimidazole + 0.00548423 Cobinamide + 39.9945 ADP + 0.00548423 apo-ACP + 39.9945 Phosphate + 40 H+ + Biomass in the cytosol. GramNegativeBiomass, no gene assigned.
- H2O + 1-tetradec-7-enoyl-sn-glycerol 3-phosphate => 2 H+ + Glycerol-3-phosphate + tetradecenoate in the cytosol. Lysophospholipase L1 (2-acylglycerophosphotidate, n-C14:1) (periplasm) (EC 3.1.1.5), encoded by AMPCAI_06475 or AMPCAI_11170.
- Glycerol-3-phosphate + CDP-1,2-diisopentadecanoylglycerol <=> CMP + Diisopentadecanoylphosphatidylglycerophosphate in the cytosol. isopentadecanoyl-CDPdiacylglycerol:sn-glycerol-3-phosphate 3-phosphatidyltransferase (EC 2.7.8.5), encoded by AMPCAI_09210 or AMPCAI_11505.
- H2O + 2-dodecanoyl-sn-glycerol 3-phosphate <=> 2 H+ + Glycerol-3-phosphate + ddca in the cytosol. Lysophospholipase L2 (2-acylglycerophosphotidate, n-C12:0) (EC 3.1.1.5), encoded by AMPCAI_06475 or AMPCAI_11170.
- H2O + 1-dodecanoyl-sn-glycerol 3-phosphate <=> H+ + Glycerol-3-phosphate + ddca in the cytosol. Lysophospholipase L1 (2-acylglycerophosphotidate, n-C12:0) (periplasm) (EC 3.1.1.5), encoded by AMPCAI_06475 or AMPCAI_11170.
- H2O + 2-octadec-11-enoyl-sn-glycerol 3-phosphate <=> 2 H+ + Glycerol-3-phosphate + octadecenoate in the cytosol. Lysophospholipase L2 (2-acylglycerophosphotidate, n-C18:1) (EC 3.1.1.5), encoded by AMPCAI_06475 or AMPCAI_11170.
- H2O + 1-octadec-11-enoyl-sn-glycerol 3-phosphate <=> 2 H+ + Glycerol-3-phosphate + octadecenoate in the cytosol. Lysophospholipase L1 (2-acylglycerophosphotidate, n-C18:1) (periplasm) (EC 3.1.1.5), encoded by AMPCAI_06475 or AMPCAI_11170.
- Glycerol-3-phosphate + CDP-1,2-dianteisopentadecanoylglycerol <=> CMP + Dianteisopentadecanoylphosphatidylglycerophosphate in the cytosol. anteisopentadecanoyl-CDPdiacylglycerol:sn-glycerol-3-phosphate 3-phosphatidyltransferase (EC 2.7.8.5), encoded by AMPCAI_09210 or AMPCAI_11505.
- H2O + 1-hexadecanoyl-sn-glycerol 3-phosphate <=> 2 H+ + Glycerol-3-phosphate + Palmitate in the cytosol. Lysophospholipase L1 (2-acylglycerophosphotidate, n-C16:0) (periplasm) (EC 3.1.1.5), encoded by AMPCAI_06475 or AMPCAI_11170.
- Glycerol-3-phosphate + CDP-1,2-dihexadecanoylglycerol <=> CMP + Phosphatidylglycerophosphate dihexadecanoyl in the cytosol. Phosphatidylglycerol synthase (n-C16:0) (EC 2.7.8.5), encoded by AMPCAI_09210 or AMPCAI_11505.
- Glycerol-3-phosphate + CDP-1,2-dioctadec-11-enoylglycerol <=> CMP + Phosphatidylglycerophosphate dioctadec-11-enoyl in the cytosol. Phosphatidylglycerol synthase (n-C18:1) (EC 2.7.8.5), encoded by AMPCAI_09210 or AMPCAI_11505.
- H2O + 2-octadecanoyl-sn-glycerol 3-phosphate <=> 2 H+ + Glycerol-3-phosphate + ocdca in the cytosol. Lysophospholipase L2 (2-acylglycerophosphotidate, n-C18:0) (EC 3.1.1.5), encoded by AMPCAI_06475 or AMPCAI_11170.
- H2O + 1-octadecanoyl-sn-glycerol 3-phosphate <=> H+ + Glycerol-3-phosphate + ocdca in the cytosol. Lysophospholipase L1 (2-acylglycerophosphotidate, n-C18:0) (periplasm) (EC 3.1.1.5), encoded by AMPCAI_06475 or AMPCAI_11170.
- Glycerol-3-phosphate + CDP-1,2-diisohexadecanoylglycerol <=> CMP + Diisohexadecanoylphosphatidylglycerophosphate in the cytosol. isohexadecanoyl-CDPdiacylglycerol:sn-glycerol-3-phosphate 3-phosphatidyltransferase (EC 2.7.8.5), encoded by AMPCAI_09210 or AMPCAI_11505.
- H2O + 2-hexadec-9-enoyl-sn-glycerol 3-phosphate <=> 2 H+ + Glycerol-3-phosphate + hexadecenoate in the cytosol. Lysophospholipase L2 (2-acylglycerophosphotidate, n-C16:1) (EC 3.1.1.5), encoded by AMPCAI_06475 or AMPCAI_11170.
- Glycerol-3-phosphate + CDP-1,2-dioctadecanoylglycerol <=> CMP + Phosphatidylglycerophosphate dioctadecanoyl in the cytosol. Phosphatidylglycerol synthase (n-C18:0) (EC 2.7.8.5), encoded by AMPCAI_09210 or AMPCAI_11505.
- H2O + 2-hexadecanoyl-sn-glycerol 3-phosphate <=> 2 H+ + Glycerol-3-phosphate + Palmitate in the cytosol. Lysophospholipase L2 (2-acylglycerophosphotidate, n-C16:0) (EC 3.1.1.5), encoded by AMPCAI_06475 or AMPCAI_11170.
- Glycerol-3-phosphate + CDP-1,2-ditetradec-7-enoylglycerol <=> CMP + Phosphatidylglycerophosphate ditetradec-7-enoyl in the cytosol. Phosphatidylglycerol synthase (n-C14:1) (EC 2.7.8.5), encoded by AMPCAI_09210 or AMPCAI_11505.
- H2O + 2-tetradecanoyl-sn-glycerol 3-phosphate <=> 2 H+ + Glycerol-3-phosphate + Myristic acid in the cytosol. Lysophospholipase L2 (2-acylglycerophosphotidate, n-C14:0) (EC 3.1.1.5), encoded by AMPCAI_06475 or AMPCAI_11170.
- H2O + Glycerophosphoserine <=> L-Serine + H+ + Glycerol-3-phosphate in the cytosol. Glycerophosphodiester phosphodiesterase (Glycerophosphoserine) (EC 3.1.4.46), encoded by AMPCAI_03035.
- L-Serine + CDP-1,2-diisohexadecanoylglycerol => CMP + 2 H+ + Diisohexadecanoylphosphatidylserine in the cytosol. isohexadecanoyl-CDPdiacylglycerol-serine O-phosphatidyltransferase (EC 2.7.8.8), encoded by AMPCAI_00780.
- 2 H+ + Diisohexadecanoylphosphatidylserine => CO2 + Diisohexadecanoylphosphatidylethanolamine in the cytosol. isohexadecanoyl-phosphatidylserine decarboxylase (EC 4.1.1.65), encoded by AMPCAI_00785.
- L-Serine + CDP-1,2-diisotetradecanoylglycerol => CMP + 2 H+ + Diisotetradecanoylphosphatidylserine in the cytosol. isotetradecanoyl-CDPdiacylglycerol-serine O-phosphatidyltransferase (EC 2.7.8.8), encoded by AMPCAI_00780.
- 2 H+ + Diisotetradecanoylphosphatidylserine => CO2 + Diisotetradecanoylphosphatidylethanolamine in the cytosol. isotetradecanoyl-phosphatidylserine decarboxylase (EC 4.1.1.65), encoded by AMPCAI_00785.
- L-Serine + CDP-1,2-ditetradecanoylglycerol => CMP + 2 H+ + phosphatidylserine ditetradecanoyl in the cytosol. Phosphatidylserine syntase (n-C14:0) (EC 2.7.8.8), encoded by AMPCAI_00780.
- 2 H+ + phosphatidylserine ditetradecanoyl => CO2 + phosphatidylethanolamine ditetradecanoyl in the cytosol. Phosphatidylserine decarboxylase (n-C14:0) (EC 4.1.1.65), encoded by AMPCAI_00785.
- L-Serine + CDP-1,2-dihexadec-9-enoylglycerol => CMP + 2 H+ + phosphatidylserine dihexadec-9-enoyl in the cytosol. Phosphatidylserine syntase (n-C16:1) (EC 2.7.8.8), encoded by AMPCAI_00780.
- 2 H+ + phosphatidylserine dihexadec-9-enoyl => CO2 + phosphatidylethanolamine dihexadec-9enoyl in the cytosol. Phosphatidylserine decarboxylase (n-C16:1) (EC 4.1.1.65), encoded by AMPCAI_00785.
- L-Serine + CDP-1,2-dianteisopentadecanoylglycerol => CMP + 2 H+ + Dianteisopentadecanoylphosphatidylserine in the cytosol. anteisopentadecanoyl-CDPdiacylglycerol-serine O-phosphatidyltransferase (EC 2.7.8.8), encoded by AMPCAI_00780.
- 2 H+ + Dianteisopentadecanoylphosphatidylserine => CO2 + Dianteisopentadecanoylphosphatidylethanolamine in the cytosol. anteisopentadecanoyl-phosphatidylserine decarboxylase (EC 4.1.1.65), encoded by AMPCAI_00785.
- L-Serine + CDP-1,2-dianteisoheptadecanoylglycerol => CMP + 2 H+ + Dianteisoheptadecanoylphosphatidylserine in the cytosol. anteisoheptadecanoyl-CDPdiacylglycerol-serine O-phosphatidyltransferase (EC 2.7.8.8), encoded by AMPCAI_00780.
- 2 H+ + Dianteisoheptadecanoylphosphatidylserine => CO2 + Dianteisoheptadecanoylphosphatidylethanolamine in the cytosol. anteisoheptadecanoyl-phosphatidylserine decarboxylase (EC 4.1.1.65), encoded by AMPCAI_00785.
- L-Serine + CDP-1,2-dioctadecanoylglycerol => CMP + 2 H+ + phosphatidylserine dioctadecanoyl in the cytosol. Phosphatidylserine syntase (n-C18:0) (EC 2.7.8.8), encoded by AMPCAI_00780.
- 2 H+ + phosphatidylserine dioctadecanoyl => CO2 + phosphatidylethanolamine dioctadecanoyl in the cytosol. Phosphatidylserine decarboxylase (n-C18:0) (EC 4.1.1.65), encoded by AMPCAI_00785.
- 0.760143 L-Alanine + 27.7021 H2O + 35.617 ATP + 0.437749 L-Arginine + 0.356744 L-Asparagine + 0.356744 L-Aspartate + 0.135503 L-Cysteine + 0.38947 L-Glutamine + 0.38947 L-Glutamate + 0.9066 Glycine + 0.140237 L-Histidine + 0.429905 L-Isoleucine + 0.666697 L-Leucine + 0.507799 L-Lysine + 0.227461 L-Methionine + 0.274117 L-Phenylalanine + 0.327128 L-Proline + 0.319284 L-Serine + 0.375405 L-Threonine + 0.0841142 L-Tryptophan + 0.204066 L-Tyrosine + 0.626262 L-Valine => Protein + 35.617 ADP + 35.617 Phosphate + 35.617 H+ in the cytosol. Protein synthesis (B. subtilis), encoded by AMPCAI_04275 and AMPCAI_07590 and AMPCAI_08765 and AMPCAI_03840 and AMPCAI_07525 and AMPCAI_09340 and AMPCAI_11105 and AMPCAI_03315 and AMPCAI_03255 and AMPCAI_10635 and AMPCAI_03140 and AMPCAI_03445 and AMPCAI_03285 and AMPCAI_00050 and (AMPCAI_01040 or AMPCAI_01075) and AMPCAI_00845 and AMPCAI_01655 and AMPCAI_03265 and AMPCAI_03385 and AMPCAI_05030 and AMPCAI_03295 and AMPCAI_03150 and AMPCAI_09840 and AMPCAI_09250 and AMPCAI_07575 and AMPCAI_07675 and AMPCAI_03335 and (AMPCAI_03115 or AMPCAI_07340) and AMPCAI_03250 and AMPCAI_03395 and AMPCAI_03185 and AMPCAI_01840 and AMPCAI_03270 and AMPCAI_08805 and AMPCAI_03450 and AMPCAI_03275 and AMPCAI_05150 and AMPCAI_03290 and AMPCAI_00910 and AMPCAI_09345 and AMPCAI_03180 and AMPCAI_13115 and AMPCAI_03280 and AMPCAI_03095 and AMPCAI_01685 and AMPCAI_08690 and AMPCAI_03155 and AMPCAI_13495 and AMPCAI_04710 and AMPCAI_03325 and AMPCAI_07670 and AMPCAI_03340 and AMPCAI_03330 and AMPCAI_03320 and AMPCAI_11100 and AMPCAI_00950 and AMPCAI_03985 and AMPCAI_03145 and AMPCAI_04080 and AMPCAI_04840 and AMPCAI_03380 and AMPCAI_03260 and AMPCAI_03305 and AMPCAI_03300 and AMPCAI_07485 and AMPCAI_05160 and AMPCAI_00855 and AMPCAI_09255 and AMPCAI_03375 and AMPCAI_05155 and AMPCAI_03310 and AMPCAI_08755 and AMPCAI_08825 and AMPCAI_03350 and AMPCAI_03345.
- L-Serine + CDP-1,2-didodecanoylglycerol => CMP + 2 H+ + phosphatidylserine didodecanoyl in the cytosol. Phosphatidylserine syntase (n-C12:0) (EC 2.7.8.8), encoded by AMPCAI_00780.
- 2 H+ + phosphatidylserine didodecanoyl => CO2 + phosphatidylethanolamine didodecanoyl in the cytosol. Phosphatidylserine decarboxylase (n-C12:0) (EC 4.1.1.65), encoded by AMPCAI_00785.
- L-Serine + CDP-1,2-diisopentadecanoylglycerol => CMP + 2 H+ + Diisopentadecanoylphosphatidylserine in the cytosol. isopentadecanoyl-CDPdiacylglycerol-serine O-phosphatidyltransferase (EC 2.7.8.8), encoded by AMPCAI_00780.
- 2 H+ + Diisopentadecanoylphosphatidylserine => CO2 + Diisopentadecanoylphosphatidylethanolamine in the cytosol. isopentadecanoyl-phosphatidylserine decarboxylase (EC 4.1.1.65), encoded by AMPCAI_00785.
- L-Serine + CDP-1,2-diisoheptadecanoylglycerol => CMP + 2 H+ + Diisoheptadecanoylphosphatidylserine in the cytosol. isoheptadecanoyl-CDPdiacylglycerol-serine O-phosphatidyltransferase (EC 2.7.8.8), encoded by AMPCAI_00780.
- 2 H+ + Diisoheptadecanoylphosphatidylserine => CO2 + Diisoheptadecanoylphosphatidylethanolamine in the cytosol. isoheptadecanoyl-phosphatidylserine decarboxylase (EC 4.1.1.65), encoded by AMPCAI_00785.
- L-Serine + CDP-1,2-dioctadec-11-enoylglycerol => CMP + 2 H+ + phosphatidylserine dioctadec-11-enoyl in the cytosol. Phosphatidylserine syntase (n-C18:1) (EC 2.7.8.8), encoded by AMPCAI_00780.
- 2 H+ + phosphatidylserine dioctadec-11-enoyl => CO2 + phosphatidylethanolamine dioctadec-11-enoyl in the cytosol. Phosphatidylserine decarboxylase (n-C18:1) (EC 4.1.1.65), encoded by AMPCAI_00785.
- L-Serine + CDP-1,2-ditetradec-7-enoylglycerol => CMP + 2 H+ + phosphatidylserine ditetradec-7-enoyl in the cytosol. Phosphatidylserine syntase (n-C14:1) (EC 2.7.8.8), encoded by AMPCAI_00780.
- 2 H+ + phosphatidylserine ditetradec-7-enoyl => CO2 + phosphatidylethanolamine ditetradec-7-enoyl in the cytosol. Phosphatidylserine decarboxylase (n-C14:1) (EC 4.1.1.65), encoded by AMPCAI_00785.
- L-Serine + CDP-1,2-dihexadecanoylglycerol => CMP + 2 H+ + phosphatidylserine dihexadecanoyl in the cytosol. Phosphatidylserine syntase (n-C16:0) (EC 2.7.8.8), encoded by AMPCAI_00780.
- 2 H+ + phosphatidylserine dihexadecanoyl => CO2 + phosphatidylethanolamine dihexadecanoyl in the cytosol. Phosphatidylserine decarboxylase (n-C16:0) (EC 4.1.1.65), encoded by AMPCAI_00785.
- Glycerol-3-phosphate + CDP-1,2-dianteisoheptadecanoylglycerol <=> CMP + Dianteisoheptadecanoylphosphatidylglycerophosphate in the cytosol. anteisoheptadecanoyl-CDPdiacylglycerol:sn-glycerol-3-phosphate 3-phosphatidyltransferase (EC 2.7.8.5), encoded by AMPCAI_09210 or AMPCAI_11505.
- Glycerol-3-phosphate + CDP-1,2-ditetradecanoylglycerol <=> CMP + Phosphatidylglycerophosphate ditetradecanoyl in the cytosol. Phosphatidylglycerol synthase (n-C14:0) (EC 2.7.8.5), encoded by AMPCAI_09210 or AMPCAI_11505.
- Glycerol-3-phosphate + CDP-1,2-diisoheptadecanoylglycerol <=> CMP + Diisoheptadecanoylphosphatidylglycerophosphate in the cytosol. isoheptadecanoyl-CDPdiacylglycerol:sn-glycerol-3-phosphate 3-phosphatidyltransferase (EC 2.7.8.5), encoded by AMPCAI_09210 or AMPCAI_11505.
- 2 H+ + Glycerol-3-phosphate + Palmitoyl-ACP => ACP + 1-hexadecanoyl-sn-glycerol 3-phosphate in the cytosol. glycerol-3-phosphate acyltransferase (C16:0) (EC 2.3.1.15), encoded by AMPCAI_02095 or AMPCAI_08995.
- H2O + 1-hexadec-9-enoyl-sn-glycerol 3-phosphate <=> 2 H+ + Glycerol-3-phosphate + hexadecenoate in the cytosol. Lysophospholipase L1 (2-acylglycerophosphotidate, n-C16:1) (periplasm) (EC 3.1.1.5), encoded by AMPCAI_06475 or AMPCAI_11170.
- Glycerol-3-phosphate + CDP-1,2-diisotetradecanoylglycerol <=> CMP + Diisotetradecanoylphosphatidylglycerophosphate in the cytosol. isotetradecanoyl-CDPdiacylglycerol:sn-glycerol-3-phosphate 3-phosphatidyltransferase (EC 2.7.8.5), encoded by AMPCAI_09210 or AMPCAI_11505.
- H2O + 1-tetradecanoyl-sn-glycerol 3-phosphate <=> H+ + Glycerol-3-phosphate + Myristic acid in the cytosol. Lysophospholipase L1 (2-acylglycerophosphotidate, n-C14:0) (periplasm) (EC 3.1.1.5), encoded by AMPCAI_06475 or AMPCAI_11170.
- Glycerol-3-phosphate + CDP-1,2-didodecanoylglycerol <=> CMP + Phosphatidylglycerophosphate didodecanoyl in the cytosol. Phosphatidylglycerol synthase (n-C12:0) (EC 2.7.8.5), encoded by AMPCAI_09210 or AMPCAI_11505.
- Glycerol-3-phosphate + CDP-1,2-dihexadec-9-enoylglycerol <=> CMP + Phosphatidylglycerophosphate dihexadec-9-enoyl in the cytosol. Phosphatidylglycerol synthase (n-C16:1) (EC 2.7.8.5), encoded by AMPCAI_09210 or AMPCAI_11505.
- H2O + 2-Acyl-sn-glycero-3-phosphoethanolamine tetradecanoyl <=> H+ + Glycerophosphoethanolamine + Myristic acid in the cytosol. Lysophospholipase L2 (2-acylglycerophosphoethanolamine, n-C14:0) (EC 3.1.1.5), encoded by AMPCAI_06475 or AMPCAI_11170.
- H2O + 1-Acyl-sn-glycero-3-phosphoethanolamine hexadec-9-enoyl <=> H+ + Glycerophosphoethanolamine + hexadecenoate in the cytosol. Lysophospholipase L1 (2-acylglycerophosphoethanolamine, n-C16:1) (periplasm) (EC 3.1.1.5), encoded by AMPCAI_06475 or AMPCAI_11170.
- H2O + 2-Acyl-sn-glycero-3-phosphoethanolamine dodecanoyl <=> H+ + Glycerophosphoethanolamine + ddca in the cytosol. Lysophospholipase L2 (2-acylglycerophosphoethanolamine, n-C12:0) (EC 3.1.1.5), encoded by AMPCAI_06475 or AMPCAI_11170.
- H2O + L-2-Lysophosphatidylethanolamine <=> H+ + Glycerophosphoethanolamine + octadecenoate in the cytosol. Lysophospholipase L1 (2-acylglycerophosphoethanolamine, n-C18:1) (periplasm) (EC 3.1.1.5), encoded by AMPCAI_06475 or AMPCAI_11170.
- H2O + 2-Acyl-sn-glycero-3-phosphoethanolamine (n-C16:0) <=> H+ + Palmitate + Glycerophosphoethanolamine in the cytosol. Lysophospholipase L2 (2-acylglycerophosphoethanolamine, n-C16:0) (EC 3.1.1.5), encoded by AMPCAI_06475 or AMPCAI_11170.
- H2O + 1-Acyl-sn-glycero-3-phosphoglycerol hexadecanoyl <=> H+ + Palmitate + Glycerophosphoglycerol in the cytosol. Lysophospholipase L1 (2-acylglycerophosphoglycerol, n-C16:0) (periplasm) (EC 3.1.1.5), encoded by AMPCAI_06475 or AMPCAI_11170.
- H2O + 2-Acyl-sn-glycero-3-phosphoglycerol hexadecanoyl <=> H+ + Palmitate + Glycerophosphoglycerol in the cytosol. Lysophospholipase L2 (2-acylglycerophosphoglycerol, n-C16:0) (EC 3.1.1.5), encoded by AMPCAI_06475 or AMPCAI_11170.
- H2O + 1-Acyl-sn-glycero-3-phosphoethanolamine hexadecanoyl <=> H+ + Palmitate + Glycerophosphoethanolamine in the cytosol. Lysophospholipase L1 (2-acylglycerophosphoethanolamine, n-C16:0) (periplasm) (EC 3.1.1.5), encoded by AMPCAI_06475 or AMPCAI_11170.
- H2O + 2-Acyl-sn-glycero-3-phosphoethanolamine octadec-11-enoyl <=> H+ + Glycerophosphoethanolamine + octadecenoate in the cytosol. Lysophospholipase L2 (2-acylglycerophosphoethanolamine, n-C18:1) (EC 3.1.1.5), encoded by AMPCAI_06475 or AMPCAI_11170.
- H2O + 2-Acyl-sn-glycero-3-phosphoethanolamine (n-C18:0) <=> H+ + Glycerophosphoethanolamine + ocdca in the cytosol. Lysophospholipase L2 (2-acylglycerophosphoethanolamine, n-C18:0) (EC 3.1.1.5), encoded by AMPCAI_06475 or AMPCAI_11170.
- H2O + 1-Acyl-sn-glycero-3-phosphoethanolamine tetradecanoyl <=> H+ + Glycerophosphoethanolamine + Myristic acid in the cytosol. Lysophospholipase L1 (2-acylglycerophosphoethanolamine, n-C14:0) (periplasm) (EC 3.1.1.5), encoded by AMPCAI_06475 or AMPCAI_11170.
- H2O + 1-Acyl-sn-glycero-3-phosphoethanolamine dodecanoyl <=> H+ + Glycerophosphoethanolamine + ddca in the cytosol. Lysophospholipase L1 (2-acylglycerophosphoethanolamine, n-C12:0) (periplasm) (EC 3.1.1.5), encoded by AMPCAI_06475 or AMPCAI_11170.
- H2O + 1-Acyl-sn-glycero-3-phosphoethanolamine tetradec-7-enoyl <=> H+ + Glycerophosphoethanolamine + tetradecenoate in the cytosol. Lysophospholipase L1 (2-acylglycerophosphoethanolamine, n-C14:1) (periplasm) (EC 3.1.1.5), encoded by AMPCAI_06475 or AMPCAI_11170.
- H2O + 2-Acyl-sn-glycero-3-phosphoethanolamine hexadec-9-enoyl <=> H+ + Glycerophosphoethanolamine + hexadecenoate in the cytosol. Lysophospholipase L2 (2-acylglycerophosphoethanolamine, n-C16:1) (EC 3.1.1.5), encoded by AMPCAI_06475 or AMPCAI_11170.
- H2O + 1-Acyl-sn-glycero-3-phosphoglycerol hexadec-9-enoyl <=> H+ + Glycerophosphoglycerol + hexadecenoate in the cytosol. Lysophospholipase L1 (2-acylglycerophosphoglycerol, n-C16:1) (periplasm) (EC 3.1.1.5), encoded by AMPCAI_06475 or AMPCAI_11170.
- H2O + Glycerophosphoglycerol => H+ + Glycerol-3-phosphate + Glycerol in the cytosol. Glycerophosphodiester phosphodiesterase (Glycerophosphoglycerol) (EC 3.1.4.46), encoded by AMPCAI_03035.
- H2O + 2-Acyl-sn-glycero-3-phosphoglycerol dodecanoyl <=> H+ + ddca + Glycerophosphoglycerol in the cytosol. Lysophospholipase L2 (2-acylglycerophosphoglycerol, n-C12:0) (EC 3.1.1.5), encoded by AMPCAI_06475 or AMPCAI_11170.
- H2O + 1-Acyl-sn-glycero-3-phosphoglycerol dodecanoyl <=> H+ + ddca + Glycerophosphoglycerol in the cytosol. Lysophospholipase L1 (2-acylglycerophosphoglycerol, n-C12:0) (periplasm) (EC 3.1.1.5), encoded by AMPCAI_06475 or AMPCAI_11170.
- H2O + 1-Acyl-sn-glycero-3-phosphoglycerol octadecanoyl <=> H+ + ocdca + Glycerophosphoglycerol in the cytosol. Lysophospholipase L1 (2-acylglycerophosphoglycerol, n-C18:0) (periplasm) (EC 3.1.1.5), encoded by AMPCAI_06475 or AMPCAI_11170.
- H2O + 2-Acyl-sn-glycero-3-phosphoglycerol octadecanoyl <=> H+ + ocdca + Glycerophosphoglycerol in the cytosol. Lysophospholipase L2 (2-acylglycerophosphoglycerol, n-C18:0) (EC 3.1.1.5), encoded by AMPCAI_06475 or AMPCAI_11170.
- H2O + 1-Acyl-sn-glycero-3-phosphoglycerol tetradec-7-enoyl <=> H+ + Glycerophosphoglycerol + tetradecenoate in the cytosol. Lysophospholipase L1 (2-acylglycerophosphoglycerol, n-C14:1) (periplasm) (EC 3.1.1.5), encoded by AMPCAI_06475 or AMPCAI_11170.
- H2O + 2-Acyl-sn-glycero-3-phosphoglycerol tetradecanoyl <=> H+ + Glycerophosphoglycerol + Myristic acid in the cytosol. Lysophospholipase L2 (2-acylglycerophosphoglycerol, n-C14:0) (EC 3.1.1.5), encoded by AMPCAI_06475 or AMPCAI_11170.
- H2O + 2-Acyl-sn-glycero-3-phosphoglycerol octadec-11-enoyl <=> H+ + Glycerophosphoglycerol + octadecenoate in the cytosol. Lysophospholipase L2 (2-acylglycerophosphoglycerol, n-C18:1) (EC 3.1.1.5), encoded by AMPCAI_06475 or AMPCAI_11170.
- H2O + 1-Acyl-sn-glycero-3-phosphoglycerol tetradecanoyl <=> H+ + Glycerophosphoglycerol + Myristic acid in the cytosol. Lysophospholipase L1 (2-acylglycerophosphoglycerol, n-C14:0) (periplasm) (EC 3.1.1.5), encoded by AMPCAI_06475 or AMPCAI_11170.
- H2O + 1-Acyl-sn-glycero-3-phosphoglycerol octadec-11-enoyl <=> H+ + Glycerophosphoglycerol + octadecenoate in the cytosol. Lysophospholipase L1 (2-acylglycerophosphoglycerol, n-C18:1) (periplasm) (EC 3.1.1.5), encoded by AMPCAI_06475 or AMPCAI_11170.
- H2O + 2-Acyl-sn-glycero-3-phosphoglycerol hexadec-9-enoyl <=> H+ + Glycerophosphoglycerol + hexadecenoate in the cytosol. Lysophospholipase L2 (2-acylglycerophosphoglycerol, n-C16:1) (EC 3.1.1.5), encoded by AMPCAI_06475 or AMPCAI_11170.
- H2O + gly-asp-L <=> Glycine + L-Aspartate in the cytosol. aminopeptidase (EC 3.4.13.18), encoded by AMPCAI_03365 or AMPCAI_09590 or AMPCAI_07665 or AMPCAI_11715 or AMPCAI_06465 or AMPCAI_06465.
- H2O + Gly-Phe <=> Glycine + L-Phenylalanine in the cytosol. Gly-Phe aminopeptidase (EC 3.4.11.2), encoded by AMPCAI_03365 or AMPCAI_09590 or AMPCAI_07665 or AMPCAI_11715 or AMPCAI_06465 or AMPCAI_06465.
- H2O + L-alanylglycine <=> Glycine + L-Alanine in the cytosol. aminopeptidase (EC 3.4.13.18), encoded by AMPCAI_03365 or AMPCAI_09590 or AMPCAI_07665 or AMPCAI_11715 or AMPCAI_06465 or AMPCAI_06465.
- H2O + Gly-Tyr <=> Glycine + L-Tyrosine in the cytosol. Gly-Try aminopeptidase (EC 3.4.11.2), encoded by AMPCAI_03365 or AMPCAI_09590 or AMPCAI_07665 or AMPCAI_11715 or AMPCAI_06465 or AMPCAI_06465.
- H2O + Gly-Gln <=> Glycine + L-Glutamine in the cytosol. aminopeptidase (EC 3.4.13.18), encoded by AMPCAI_03365 or AMPCAI_09590 or AMPCAI_07665 or AMPCAI_11715 or AMPCAI_06465 or AMPCAI_06465.
- H2O + Gly-Cys <=> Glycine + L-Cysteine in the cytosol. Gly-Cys aminopeptidase (EC 3.4.11.2), encoded by AMPCAI_03365 or AMPCAI_09590 or AMPCAI_07665 or AMPCAI_11715 or AMPCAI_06465 or AMPCAI_06465.
- H2O + gly-glu-L <=> L-Glutamate + Glycine in the cytosol. methionyl aminopeptidase, encoded by AMPCAI_03365 or AMPCAI_09590 or AMPCAI_07665 or AMPCAI_11715 or AMPCAI_06465 or AMPCAI_06465.
- ATP + L-Glutamate + 10-Formyltetrahydrofolate => ADP + Phosphate + H+ + 10-Formyl-THF-L-glutamate in the cytosol. 10-Formyltetrahydrofolate:L-glutamate ligase (ADP-forming) (EC 6.3.2.12, 6.3.2.17), encoded by (AMPCAI_03070 or AMPCAI_05050) and (AMPCAI_03070 or AMPCAI_05050).
- H2O + ala-L-glu-L <=> L-Glutamate + L-Alanine in the cytosol. methionyl aminopeptidase, encoded by AMPCAI_03365 or AMPCAI_09590 or AMPCAI_07665 or AMPCAI_11715 or AMPCAI_06465 or AMPCAI_06465.
- H2O + ala-L-Thr-L <=> L-Alanine + L-Threonine in the cytosol. methionyl aminopeptidase, encoded by AMPCAI_03365 or AMPCAI_09590 or AMPCAI_07665 or AMPCAI_11715 or AMPCAI_06465 or AMPCAI_06465.
- H2O + Ala-Gln <=> L-Alanine + L-Glutamine in the cytosol. aminopeptidase (EC 3.4.13.18), encoded by AMPCAI_07665 or AMPCAI_11715.
- H2O + ala-L-asp-L <=> L-Alanine + L-Aspartate in the cytosol. aminopeptidase (EC 3.4.13.18), encoded by AMPCAI_03365 or AMPCAI_09590 or AMPCAI_07665 or AMPCAI_11715 or AMPCAI_06465 or AMPCAI_06465.
- H2O + Ala-His <=> L-Alanine + L-Histidine in the cytosol. aminopeptidase (EC 3.4.13.18), encoded by AMPCAI_03365 or AMPCAI_09590 or AMPCAI_07665 or AMPCAI_11715 or AMPCAI_06465 or AMPCAI_06465.
- H2O + H+ + met-L-ala-L <=> L-Alanine + L-Methionine in the cytosol. methionyl aminopeptidase, encoded by AMPCAI_03365 or AMPCAI_09590 or AMPCAI_07665 or AMPCAI_11715 or AMPCAI_06465 or AMPCAI_06465.
- H2O + L-Methionine + trdox <=> trdrd + L-Methionine (R)-S-oxide in the cytosol. L-methionine:thioredoxin-disulfide S-oxidoreductase [L-methionine (R)-S-oxide-forming] (EC 1.8.4.14), encoded by AMPCAI_00405.
- H2S2O3 + O-Acetyl-L-serine + trdrd => Acetate + H+ + Sulfite + L-Cysteine + trdox in the cytosol. O3-acetyl-L-serine:thiosulfate 2-amino-2-carboxyethyltransferase (reducing, L-cysteine-forming) (EC 2.5.1.47, 2.5.1.49), encoded by AMPCAI_01645.
- 7-oxoheptanoic acid + NADH + H+ + L-Cysteine => 7-mercaptoheptanoic acid + NAD + L-Serine in the cytosol. 7-mercaptoheptanoate synthase, no gene assigned.
- H2O2 + trdrd => 2 H2O + trdox in the cytosol. hydrogen peroxide reductase (thioredoxin) (EC 1.11.1.-), encoded by AMPCAI_05345.
- H2O + Gly-Met <=> Glycine + L-Methionine in the cytosol. aminopeptidase (EC 3.4.13.18), encoded by AMPCAI_03365 or AMPCAI_09590 or AMPCAI_07665 or AMPCAI_11715 or AMPCAI_06465 or AMPCAI_06465.
- H2O + Gly-Leu <=> Glycine + L-Leucine in the cytosol. Gly-Leu aminopeptidase (EC 3.4.11.2), encoded by AMPCAI_03365 or AMPCAI_09590 or AMPCAI_07665 or AMPCAI_11715 or AMPCAI_06465 or AMPCAI_06465.
- H2O + gly-asn-L <=> Glycine + L-Asparagine in the cytosol. methionyl aminopeptidase, encoded by AMPCAI_03365 or AMPCAI_09590 or AMPCAI_07665 or AMPCAI_11715 or AMPCAI_06465 or AMPCAI_06465.
- H+ + Myristoyl-ACP + 1-tetradecanoyl-sn-glycerol 3-phosphate => ACP + 1,2-ditetradecanoyl-sn-glycerol 3-phosphate in the cytosol. 1-tetradecanoyl-sn-glycerol 3-phosphate O-acyltransferase (n-C14:0) (EC 2.3.1.51), encoded by AMPCAI_09890.
- CTP + 1,2-ditetradecanoyl-sn-glycerol 3-phosphate => PPi + H+ + CDP-1,2-ditetradecanoylglycerol in the cytosol. CDP-diacylglycerol synthetase (n-C14:0) (EC 2.7.7.41), encoded by AMPCAI_07455.
- H2O + LACT <=> D-Glucose + Galactose in the cytosol. Lactose galactohydrolase (EC 3.2.1.108, 3.2.1.23), encoded by AMPCAI_00975 or AMPCAI_03575 or AMPCAI_03640 or AMPCAI_04045 or AMPCAI_09695 or AMPCAI_10915.
- H2O + Maltotetraose <=> D-Glucose + Amylotriose in the cytosol. Maltodextrin glucosidase (maltotetraose), encoded by AMPCAI_01140.
- H2O + Maltoheptaose <=> D-Glucose + Maltohexaose in the cytosol. Maltodextrin glucosidase (maltoheptaose), encoded by AMPCAI_01140.
- H2O + alpha-Methyl-D-glucoside <=> D-Glucose + Methanol in the cytosol. beta-glucosidase (methyl-alpha-D-glucoside) (EC 3.2.1.21), encoded by AMPCAI_00800.
- H2O + beta-Methylglucoside <=> D-Glucose + Methanol in the cytosol. beta-glucosidase (EC 3.2.1.21), encoded by AMPCAI_00800.
- Maltose + Maltohexaose <=> D-Glucose + Maltoheptaose in the cytosol. Amylomaltase (maltohexaose) (EC 2.4.1.25), encoded by AMPCAI_01185 or AMPCAI_07920.
- Phosphate + Maltohexaose <=> Glucose-1-phosphate + Maltopentaose in the cytosol. Maltodextrin phosphorylase (maltohexaose), encoded by AMPCAI_01190 or AMPCAI_12065.
- Phosphate + Maltopentaose <=> Glucose-1-phosphate + Maltotetraose in the cytosol. Maltodextrin phosphorylase (maltopentaose), encoded by AMPCAI_01190 or AMPCAI_12065.
- Phosphate + Glycogen <=> Glucose-1-phosphate + glycogen(n-1) in the cytosol. 1,4-alpha-glucan-branching enzyme, encoded by AMPCAI_01190 or AMPCAI_12065.
- ADPglucose + glycogen(n-1) <=> ADP + Glycogen in the cytosol. glycogen synthase (ADPGlc) (EC 2.4.1.21), encoded by AMPCAI_03085 or AMPCAI_10410.
- S-Adenosyl-L-methionine + Tetrahydropteroyltri-L-glutamate => S-Adenosyl-homocysteine + H+ + 5-Methyltetrahydropteroyltri-L-glutamate in the cytosol. Methyltransferase (EC 2.1.1.-), encoded by AMPCAI_01910.
- ATP + 1,2-Diacyl-sn-glycerol ditetradec-7-enoyl => ADP + 1,2-ditetradec-7-enoyl-sn-glycerol 3-phosphate in the cytosol. diacylglycerol kinase (n-C14:1) (EC 2.7.1.107), encoded by AMPCAI_09275 or AMPCAI_10490.
- CTP + 1,2-ditetradec-7-enoyl-sn-glycerol 3-phosphate => PPi + H+ + CDP-1,2-ditetradec-7-enoylglycerol in the cytosol. CDP-diacylglycerol synthetase (n-C14:1) (EC 2.7.7.41), encoded by AMPCAI_07455.
- ATP + 1,2-Dianteisoheptadecanoyl-sn-glycerol <=> ADP + 1,2-dianteisoheptadecanoyl-sn-glycerol 3-phosphate in the cytosol. anteisoheptadecanoyl-Diacylglycerol kinase (EC 2.7.1.107), encoded by AMPCAI_09275 or AMPCAI_10490.
- CTP + 1,2-dianteisoheptadecanoyl-sn-glycerol 3-phosphate => PPi + H+ + CDP-1,2-dianteisoheptadecanoylglycerol in the cytosol. anteisoheptadecanoyl-phosphatidate cytidylyltransferase (EC 2.7.7.41), encoded by AMPCAI_07455.
- NADPH + H+ + 13-methyl-3-oxo-tetra-decanoyl-ACP <=> NADP + 13-methyl-3-hydroxy-tetra-decanoyl-ACP in the cytosol. 13-methyl-3-oxo-tetra-decanoyl-ACP:NADP+ oxidoreductase (EC 1.1.1.0), encoded by AMPCAI_02050 or AMPCAI_12110.